(S)-lactate fermentation to propanoate, acetate and hydrogen in an organism or community that the file does not name
Subsystem of MGYG000311580.gff (ParkinsonLab/ChickenGIT_modeling), a genome-scale metabolic model of an organism or community that the file does not name. It holds 4 reactions and 3 genes.

reaction | equation | compartment | EC | gene rule | PMID
rxn00157_c0: Acetyl-CoA:formate C-acetyltransferase | Pyruvate + CoA => Acetyl-CoA + Formate | cytosol | 2.3.1.54 | MGYG000311580_2_146383_144377 | -
rxn00173_c0: acetyl-CoA:phosphate acetyltransferase | Phosphate + Acetyl-CoA <=> CoA + Acetylphosphate | cytosol | 2.3.1.8 | MGYG000311580_20_40347_39346 | -
rxn00225_c0: ATP:acetate phosphotransferase | ATP + Acetate <=> ADP + Acetylphosphate | cytosol | 2.7.2.1 | MGYG000311580_20_39319_38120 | -
rxn04794_c0: propanoyl-CoA:formate C-propanoyltransferase | CoA + 2-Oxobutyrate => Formate + Propionyl-CoA | cytosol | 2.3.1.54 | MGYG000311580_2_146383_144377 | -

Genes: MGYG000311580_2_146383_144377, MGYG000311580_20_40347_39346, MGYG000311580_20_39319_38120